One subsystem of SRR9222442.asm1 (Gibbons-Lab/2021_microbiome_course_data), a genome-scale metabolic model of an organism or community that the file does not name: 137 reactions and 83 genes.
The model file names no subsystems; reactions are grouped by the subsystem or pathway that their identifiers have in BiGG, VMH, KEGG or MetaCyc, so a group may be only a fragment of its pathway.

- 2',3'-Cyclic UMP + H2O => 3 UMP + H+ in the periplasm. 2',3'-cyclic-nucleotide phosphodiesterase (UMP) (periplasm) (EC 3.1.4.16), encoded by k141_414_55.
- 3 UMP + H2O => Phosphate + Uridine in the periplasm. 3'-nucleotidase (UMP) (periplasm) (EC 3.1.3.6), encoded by k141_193_7 or k141_414_55.
- 2',3'-Cyclic CMP + H2O => 3 CMP + H+ in the periplasm. 2',3'-cyclic-nucleotide phosphodiesterase (CMP) (periplasm) (EC 3.1.4.16), encoded by k141_414_55.
- 3 CMP + H2O => Cytidine + Phosphate in the periplasm. 3'-nucleotidase (CMP) (periplasm) (EC 3.1.3.6), encoded by k141_193_7 or k141_414_55 or k141_613_183.
- 2',3'-Cyclic AMP + H2O => 3 AMP + H+ in the periplasm. 2',3'-cyclic-nucleotide phosphodiesterase (AMP) (periplasm) (EC 3.1.4.16), encoded by k141_414_55.
- 3 AMP + H2O => Adenosine + Phosphate in the periplasm. 3'-nucleotidase (AMP) (periplasm) (EC 3.1.3.6), encoded by k141_193_7 or k141_414_55 or k141_613_183.
- 2',3'-Cyclic GMP + H2O => Guanosine 3 phosphate + H+ in the periplasm. 2',3'-cyclic-nucleotide phosphodiesterase (GMP) (periplasm) (EC 3.1.4.16), encoded by k141_414_55.
- Guanosine 3 phosphate + H2O => Guanosine + Phosphate in the periplasm. 3'-nucleotidase (GMP) (periplasm) (EC 3.1.3.6), encoded by k141_193_7 or k141_414_55.
- AMP + ATP <=> 2 ADP in the cytosol. Adenylate kinase (EC 2.7.4.3), encoded by k141_613_135.
- AMP + GTP <=> ADP + GDP in the cytosol. Adentylate kinase (GTP) (EC 2.7.4.10, 2.7.4.4), encoded by k141_613_135.
- ATP => CAMP + Diphosphate in the cytosol. Adenylate cyclase (EC 4.6.1.1), encoded by k141_274_113.
- CAMP + H2O => AMP + H+ in the cytosol. 3',5'-cyclic-nucleotide phosphodiesterase (EC 3.1.4.17, 3.1.4.53), encoded by k141_111_163 or k141_47_84.
- ADPribose + H2O => AMP + 2 H+ + Alpha-D-Ribose 5-phosphate in the cytosol. ADPribose diphosphatase (EC 3.6.1.13), encoded by k141_299_70 or k141_47_83 or k141_794_206.
- AMP + H2O => Adenine + Alpha-D-Ribose 5-phosphate in the cytosol. AMP nucleosidase (EC 3.2.2.4), encoded by k141_789_37.
- Adenine + 5-Phospho-alpha-D-ribose 1-diphosphate => AMP + Diphosphate in the cytosol. Adenine phosphoribosyltransferase (EC 2.4.2.7, 2.4.2.8), encoded by k141_110_116 or k141_110_94.
- Adenosine + Phosphate <=> Adenine + Alpha-D-Ribose 1-phosphate in the cytosol. Purine-nucleoside phosphorylase (Adenosine) (EC 2.4.2.1), encoded by k141_47_11.
- Deoxyadenosine + Phosphate <=> 2-Deoxy-D-ribose 1-phosphate + Adenine in the cytosol. Purine-nucleoside phosphorylase (Deoxyadenosine) (EC 2.4.2.1), encoded by k141_47_11.
- Deoxyuridine + Phosphate <=> 2-Deoxy-D-ribose 1-phosphate + Uracil in the cytosol. Deoxyuridine phosphorylase (EC 2.4.2.1, 2.4.2.2, 2.4.2.3, 2.4.2.4), encoded by k141_47_11 or k141_47_9 or k141_85_41.
- Deoxyguanosine + Phosphate <=> 2-Deoxy-D-ribose 1-phosphate + Guanine in the cytosol. Purine-nucleoside phosphorylase (Deoxyguanosine) (EC 2.4.2.1, 2.4.2.4), encoded by k141_47_11.
- Deoxyinosine + Phosphate <=> 2-Deoxy-D-ribose 1-phosphate + Hypoxanthine in the cytosol. Purine-nucleoside phosphorylase (Deoxyinosine) (EC 2.4.2.1, 2.4.2.4), encoded by k141_47_11.
- Phosphate + Thymidine <=> 2-Deoxy-D-ribose 1-phosphate + Thymine in the cytosol. Thymidine phosphorylase (EC 2.4.2.2, 2.4.2.4), encoded by k141_47_9.
- Hypoxanthine + 5-Phospho-alpha-D-ribose 1-diphosphate => IMP + Diphosphate in the cytosol. Hypoxanthine phosphoribosyltransferase (Hypoxanthine) (EC 2.4.2.8), encoded by k141_110_94 or k141_436_51.
- H2O + IMP => Inosine + Phosphate in the cytosol. 5'-nucleotidase (IMP) (EC 3.1.3.5, 3.1.3.99), encoded by k141_414_53 or k141_613_130 or k141_613_183.
- ATP + Inosine => ADP + H+ + IMP in the cytosol. Insosine kinase (EC 2.7.1.73), encoded by k141_613_132.
- Inosine + Phosphate <=> Hypoxanthine + Alpha-D-Ribose 1-phosphate in the cytosol. Purine-nucleoside phosphorylase (Inosine) (EC 2.4.2.1, 2.4.2.15), encoded by k141_47_11.
- Guanosine + Phosphate <=> Guanine + Alpha-D-Ribose 1-phosphate in the cytosol. Purine-nucleoside phosphorylase (Guanosine) (EC 2.4.2.1, 2.4.2.15), encoded by k141_47_11.
- Guanine + H2O + H+ => Ammonium + Xanthine in the cytosol. Guanine deaminase (EC 3.5.4.3), encoded by k141_1016_45 or k141_789_49 or k141_789_86.
- Phosphate + Xanthosine <=> Alpha-D-Ribose 1-phosphate + Xanthine in the cytosol. Purine-nucleoside phosphorylase (Xanthosine) (EC 2.4.2.-, 2.4.2.1), encoded by k141_47_11.
- Phosphate + Uridine <=> Alpha-D-Ribose 1-phosphate + Uracil in the cytosol. Pyrimidine-nucleoside phosphorylase (uracil) (EC 2.4.2.2, 2.4.2.3), encoded by k141_47_9 or k141_85_41.
- 5,6-dihydrouracil + NAD+ <=> H+ + NADH + Uracil in the cytosol. Dihydrouracil dehydrogenase (NAD) (EC 1.3.1.1), encoded by k141_834_46.
- 5-Phospho-alpha-D-ribose 1-diphosphate + Uracil => Diphosphate + UMP in the cytosol. Uracil phosphoribosyltransferase (EC 2.4.2.9), encoded by k141_645_151.
- H2O + UMP => Phosphate + Uridine in the cytosol. 5'-nucleotidase (UMP) (EC 3.1.3.5), encoded by k141_414_53 or k141_414_55 or k141_613_130 or k141_613_183.
- ATP + Uridine => ADP + H+ + UMP in the cytosol. Uridine kinase  ATPUridine (EC 2.7.1.213, 2.7.1.48), encoded by k141_1016_58.
- ATP + UMP <=> ADP + UDP in the cytosol. UMP kinase (EC 2.7.4.14, 2.7.4.22, 2.7.4.4), encoded by k141_1016_120 or k141_110_65 or k141_47_146 or (k141_1016_120 and k141_47_146).
- GTP + Uridine => GDP + H+ + UMP in the cytosol. Uridine kinase (GTP:Uridine) (EC 2.7.1.48), encoded by k141_1016_58.
- 5-Phospho-alpha-D-ribose 1-diphosphate + Xanthine => Diphosphate + Xanthosine 5'-phosphate in the cytosol. Xanthine phosphoribosyltransferase (EC 2.4.2.22, 2.4.2.8), encoded by k141_110_94 or k141_436_51.
- H2O + Xanthosine 5'-phosphate => Phosphate + Xanthosine in the cytosol. 5'-nucleotidase (XMP) (EC 3.1.3.5), encoded by k141_414_53 or k141_414_55 or k141_613_130 or k141_613_183.
- Guanine + 5-Phospho-alpha-D-ribose 1-diphosphate => GMP + Diphosphate in the cytosol. Guanine phosphoribosyltransferase (EC 2.4.2.22, 2.4.2.7, 2.4.2.8), encoded by k141_110_116 or k141_110_94 or k141_436_51.
- ATP + GMP <=> ADP + GDP in the cytosol. Guanylate kinase (GMP:ATP) (EC 2.7.4.8), encoded by k141_794_40 or k141_99_2.
- GMP + H2O => Guanosine + Phosphate in the cytosol. 5'-nucleotidase (GMP) (EC 3.1.3.5), encoded by k141_414_53 or k141_414_55 or k141_613_130 or k141_613_183.
- ATP + Guanosine => ADP + GMP + H+ in the cytosol. Guanosine kinase (EC 2.7.1.73), encoded by k141_613_132.
- 2 ATP + H+ => P1,P4-Bis(5'-adenosyl) tetraphosphate + Diphosphate in the cytosol. Ap4A synthetase (EC 2.7.7), encoded by k141_299_114.
- P1,P4-Bis(5'-adenosyl) tetraphosphate + H2O => 2 ADP + 2 H+ in the cytosol. Ap4A hydrolase (EC 3.6.1.41), encoded by k141_47_93.
- ATP + H2O + H+ => ITP + Ammonium in the cytosol. ATP amine hydrolysis (spontaneous) (EC 3.5.4.17, 3.5.4.18), spontaneous (no gene).
- AMP + ITP <=> ADP + IDP in the cytosol. Adentylate kinase (ITP), encoded by k141_613_135.
- H2O + ITP => H+ + IDP + Phosphate in the cytosol. Nucleoside-triphosphatase (ITP) (EC 3.6.1.5), encoded by k141_274_92 or k141_834_9.
- H2O + ITP => H+ + IMP + Diphosphate in the cytosol. Nucleoside triphosphate pyrophosphorylase (itp) (EC 3.6.1.-, 3.6.1.8, 3.6.1.9), encoded by k141_110_49 or k141_436_19.
- Cytosine + H2O + H+ => Ammonium + Uracil in the cytosol. Cytosine deaminase (EC 3.5.4.1), encoded by k141_185_37 or k141_645_269.
- ATP + CMP <=> ADP + CDP in the cytosol. Cytidylate kinase (CMP) (EC 2.7.4.14, 2.7.4.25), encoded by k141_1016_120 or k141_110_65.
- CDP + H2O => CMP + H+ + Phosphate in the cytosol. CDP phosphohydrolase (EC 3.6.1.5, 3.6.1.6), encoded by k141_111_75.
- ATP + CDP <=> ADP + CTP in the cytosol. Nucleoside-diphosphate kinase (ATP:CDP) (EC 2.7.4.6), encoded by k141_185_70 or k141_613_135 or k141_645_320.
- CTP + H2O => CDP + H+ + Phosphate in the cytosol. Nucleoside-triphosphatase (CTP) (EC 3.6.1.15, 3.6.1.5), encoded by k141_111_104 or k141_274_92.
- CDP + H+ + Phosphoenolpyruvate => CTP + Pyruvate in the cytosol. Pyruvate kinase(4) (EC 2.7.1.40), encoded by k141_645_320 or k141_681_35.
- CTP + H2O => CMP + H+ + Diphosphate in the cytosol. Nucleoside triphosphate pyrophosphorylase (ctp) (EC 3.6.1.65, 3.6.1.8, 3.6.1.9), encoded by k141_110_49 or k141_299_70.
- CTP + Reduced thioredoxin => DCTP + H2O + Oxidized thioredoxin in the cytosol. Ribonucleoside triphosphate reductase  CTP (EC 1.17.4.2), encoded by k141_274_133 or k141_274_7 or k141_86_7 or (k141_274_7 and k141_274_8).
- DCTP + H2O + H+ => DUTP + Ammonium in the cytosol. DCTP deaminase (EC 3.5.4.13), encoded by k141_1016_59.
- DUTP + H2O => DUMP + H+ + Diphosphate in the cytosol. DUTP diphosphatase (EC 3.6.1.-, 3.6.1.23, 3.6.1.9), encoded by k141_110_49 or k141_111_101.
- DUMP + H2O => Deoxyuridine + Phosphate in the cytosol. 5'-nucleotidase (dUMP) (EC 3.1.3.5, 3.1.3.89), encoded by k141_208_39 or k141_414_55 or k141_613_183.
- ATP + Deoxyuridine => ADP + DUMP + H+ in the cytosol. Deoxyuridine kinase (ATP:Deoxyuridine) (EC 2.7.1.145, 2.7.1.21), encoded by k141_645_239.
- DUMP + 5,10-Methylenetetrahydrofolate => 7,8-Dihydrofolate + DTMP in the cytosol. Thymidylate synthase (EC 2.1.1.45), encoded by k141_47_112 or k141_47_92.
- ATP + DTMP <=> ADP + DTDP in the cytosol. DTMP kinase (EC 2.7.4.12, 2.7.4.13, 2.7.4.9), encoded by k141_681_204 or k141_99_2.
- ATP + DTDP <=> ADP + DTTP in the cytosol. Nucleoside-diphosphate kinase (ATP:dTDP) (EC 2.7.4.6), encoded by k141_185_70 or k141_613_135.
- DTTP + H2O => DTMP + H+ + Diphosphate in the cytosol. Nucleoside triphosphate pyrophosphorylase (dttp) (EC 3.6.1.19, 3.6.1.9), encoded by k141_110_49 or k141_834_88.
- DTMP + H2O => Phosphate + Thymidine in the cytosol. 5'-nucleotidase (dTMP) (EC 3.1.3.35, 3.1.3.5, 3.1.3.89), encoded by k141_208_39 or k141_414_53 or k141_414_55 or k141_613_183.
- ATP + Thymidine => ADP + DTMP + H+ in the cytosol. Thymidine kinase (ATP:thymidine) (EC 2.7.1.145, 2.7.1.21), encoded by k141_645_239 or k141_99_2.
- DTDP + H+ + Phosphoenolpyruvate => DTTP + Pyruvate in the cytosol. RE2954, encoded by k141_681_35.
- ATP + DUMP <=> ADP + DUDP in the cytosol. Uridylate kinase (dUMP) (EC 2.7.4.13, 2.7.4.4, 2.7.4.9), encoded by k141_1016_120 or k141_111_89 or k141_47_146 or k141_681_204 or k141_99_2.
- ATP + DUDP <=> ADP + DUTP in the cytosol. Nucleoside-diphosphate kinase (ATP:dUDP) (EC 2.7.4.6), encoded by k141_185_70 or k141_613_135.
- ATP + DCDP <=> ADP + DCTP in the cytosol. Nucleoside-diphosphate kinase (ATP:dCDP) (EC 2.7.4.6), encoded by k141_185_70 or k141_613_135.
- DCTP + H2O => DCMP + H+ + Diphosphate in the cytosol. Nucleoside triphosphate pyrophosphorylase (dctp) (EC 3.6.1.12, 3.6.1.65, 3.6.1.9), encoded by k141_110_49 or k141_299_70.
- ATP + DCMP <=> ADP + DCDP in the cytosol. Cytidylate kinase (dCMP) (EC 2.7.4.13, 2.7.4.14, 2.7.4.25), encoded by k141_1016_120.
- DCMP + H2O => Deoxycytidine + Phosphate in the cytosol. 5'-nucleotidase (dCMP) (EC 3.1.3.5, 3.1.3.89), encoded by k141_208_39 or k141_414_53 or k141_414_55 or k141_613_183.
- Deoxycytidine + H2O + H+ => Deoxyuridine + Ammonium in the cytosol. Deoxycytidine deaminase (EC 3.5.4.5), encoded by k141_1016_53.
- CTP + Flavodoxin (reduced) - obsolete => DCTP + Flavodoxin (oxidized) - obsolete + H2O in the cytosol. Ribonucleoside-triphosphate reductase (CTP) (flavodoxin), encoded by (k141_274_7 and k141_299_109) or (k141_274_7 and k141_811_68) or (k141_111_43 and k141_274_7 and k141_274_8 and k141_299_109) or (k141_111_43 and k141_274_7 and k141_274_8 and k141_811_68).
- CDP + Reduced thioredoxin => DCDP + H2O + Oxidized thioredoxin in the cytosol. Ribonucleoside-diphosphate reductase (CDP) (EC 1.17.4.1), encoded by k141_208_6 or k141_274_133 or k141_86_7 or (k141_208_6 and k141_208_7) or (k141_208_6 and k141_274_133) or (k141_208_6 and k141_613_122) or (k141_208_6 and k141_811_18) or (k141_811_18 and k141_811_19) or (k141_208_6 and k141_208_7 and k141_274_133) or (k141_208_6 and k141_208_7 and k141_86_7).
- CDP + Glutaredoxin (reduced) => DCDP + Glutaredoxin (oxidized) + H2O in the cytosol. Ribonucleoside-diphosphate reductase (CDP) (glutaredoxin), encoded by k141_645_332 or (k141_811_18 and k141_811_19) or (k141_1016_82 and k141_811_18 and k141_811_19) or (k141_645_332 and k141_811_18 and k141_811_19).
- GTP + 2 H2O => GMP + 2 H+ + 2 Phosphate in the cytosol. GTP diphosphohydrolase (EC 3.6.1.5), encoded by k141_794_42.
- GTP + H2O + H+ => Ammonium + XTP in the cytosol. GTP amine hydrolysis (spontaneous), spontaneous (no gene).
- H2O + XTP => H+ + Diphosphate + Xanthosine 5'-phosphate in the cytosol. Nucleoside triphosphate pyrophosphorylase (xtp) (EC 3.6.1.-, 3.6.1.66), encoded by k141_110_49 or k141_436_19.
- GDP + H2O => GMP + H+ + Phosphate in the cytosol. Nucleoside diphosphatase  GDP (EC 3.6.1.42, 3.6.1.5, 3.6.1.6), encoded by k141_111_75 or k141_681_180.
- H2O + UDP => H+ + Phosphate + UMP in the cytosol. Nucleoside diphosphatase  UDP (EC 3.1.3.2, 3.6.1.5, 3.6.1.6, 3.6.1.9), encoded by k141_111_75.
- ATP + GDP <=> ADP + GTP in the cytosol. Nucleoside-diphosphate kinase (ATP:GDP) (EC 2.7.4.6), encoded by k141_185_70 or k141_613_135 or k141_645_320.
- ATP + UDP <=> ADP + UTP in the cytosol. Nucleoside-diphosphate kinase (ATP:UDP) (EC 2.7.4.6), encoded by k141_185_70 or k141_613_135.
- H2O + UTP => H+ + Diphosphate + UMP in the cytosol. Nucleoside triphosphate pyrophosphorylase (utp) (EC 3.6.1.8, 3.6.1.9), encoded by k141_110_49 or k141_834_88.
- Reduced thioredoxin + UTP => DUTP + H2O + Oxidized thioredoxin in the cytosol. Ribonucleoside triphosphate reductase  UTP (EC 1.17.4.2), encoded by k141_274_133 or k141_274_7 or k141_86_7 or (k141_274_7 and k141_274_8).
- Flavodoxin (reduced) - obsolete + UTP => DUTP + Flavodoxin (oxidized) - obsolete + H2O in the cytosol. Ribonucleoside-triphosphate reductase (UTP) (flavodoxin), encoded by (k141_274_7 and k141_299_109) or (k141_274_7 and k141_811_68) or (k141_111_43 and k141_274_7 and k141_274_8 and k141_299_109) or (k141_111_43 and k141_274_7 and k141_274_8 and k141_811_68).
- ATP + H+ + Nicotinate D-ribonucleotide <=> Deamino-NAD+ + Diphosphate in the cytosol. Nicotinate-nucleotide adenylyltransferase (EC 2.7.7.1, 2.7.7.18), encoded by k141_811_37.
- H2O + Xanthosine 5'-phosphate => Phosphate + Xanthosine in the periplasm. 5'-nucleotidase (XMP) (EC 3.1.3.5), encoded by k141_1016_135 or k141_414_53 or k141_613_130.
- H2O + IMP => Inosine + Phosphate in the periplasm. 5'-nucleotidase (IMP) (EC 3.1.3.5, 3.1.3.99), encoded by k141_1016_135 or k141_414_53 or k141_613_130.
- DIMP C10H12N4O7P + H2O => Deoxyinosine + Phosphate in the periplasm. 5'-nucleotidase (dIMP) (periplasm), encoded by k141_1016_135 or k141_414_53 or k141_613_130.
- DUMP + H2O => Deoxyuridine + Phosphate in the periplasm. 5'-nucleotidase (dUMP) (EC 3.1.3.5, 3.1.3.89), encoded by k141_1016_135 or k141_414_53 or k141_613_130.
- H2O + UMP => Phosphate + Uridine in the periplasm. 5'-nucleotidase (UMP) (EC 3.1.3.5), encoded by k141_1016_135 or k141_193_7 or k141_414_53 or k141_613_130.
- DCMP + H2O => Deoxycytidine + Phosphate in the periplasm. 5'-nucleotidase (dCMP) (EC 3.1.3.5, 3.1.3.89), encoded by k141_1016_135 or k141_414_53 or k141_613_130.
- CMP + H2O => Cytidine + Phosphate in the cytosol. 5'-nucleotidase (CMP) (EC 3.1.3.5, 3.1.3.91), encoded by k141_414_53 or k141_414_55 or k141_613_130 or k141_613_183.
- Cytidine + H2O + H+ => Ammonium + Uridine in the cytosol. Cytidine deaminase (EC 3.5.4.5), encoded by k141_1016_53.
- ATP + Cytidine => ADP + CMP + H+ in the cytosol. ATP:cytidine 5'-phosphotransferase (EC 2.7.1.213, 2.7.1.48), encoded by k141_1016_58.
- Cytidine + GTP => CMP + GDP + H+ in the cytosol. Cytidine kinase (GTP) (EC 2.7.1.213, 2.7.1.48), encoded by k141_1016_58.
- CMP + H2O => Cytidine + Phosphate in the periplasm. 5'-nucleotidase (CMP) (EC 3.1.3.5, 3.1.3.91), encoded by k141_1016_135 or k141_193_7 or k141_414_53 or k141_613_130.
- DTMP + H2O => Phosphate + Thymidine in the periplasm. 5'-nucleotidase (dTMP) (EC 3.1.3.35, 3.1.3.5, 3.1.3.89), encoded by k141_1016_135 or k141_414_53 or k141_613_130.
- DAMP + H2O => Deoxyadenosine + Phosphate in the periplasm. 5'-nucleotidase (dAMP) (EC 3.1.3.5, 3.1.3.89), encoded by k141_1016_135 or k141_414_53 or k141_613_130.
- AMP + H2O => Adenosine + Phosphate in the cytosol. 5'-nucleotidase (AMP) (EC 3.1.3.5), encoded by k141_414_53 or k141_414_55 or k141_613_130 or k141_613_183.
- Adenosine + H2O + H+ => Inosine + Ammonium in the cytosol. Adenosine deaminase (EC 3.5.4.4), encoded by k141_185_37 or k141_789_130.
- Adenosine + ATP => ADP + AMP + H+ in the cytosol. Adenosine kinase (EC 2.7.1.20, 2.7.1.74), encoded by k141_613_135.
- AMP + H2O => Adenosine + Phosphate in the periplasm. 5'-nucleotidase (AMP) (EC 3.1.3.5), encoded by k141_1016_135 or k141_193_7 or k141_414_53 or k141_613_130.
- DGMP + H2O => Deoxyguanosine + Phosphate in the periplasm. 5'-nucleotidase (dGMP) (EC 3.1.3.5, 3.1.3.89), encoded by k141_1016_135 or k141_414_53 or k141_613_130.
- GMP + H2O => Guanosine + Phosphate in the periplasm. 5'-nucleotidase (GMP) (EC 3.1.3.5), encoded by k141_1016_135 or k141_193_7 or k141_414_53 or k141_613_130.
- GTP + H2O => GDP + H+ + Phosphate in the cytosol. Nucleoside-triphosphatase (GTP) (EC 3.6.1.15, 3.6.1.5, 3.6.5.1, 3.6.5.2, 3.6.5.3, 3.6.5.4, 3.6.5.5, 3.6.5.6), encoded by k141_1026_2 or k141_110_110 or k141_111_159 or k141_274_83 or k141_274_92 or k141_414_63 or (k141_1026_2 and k141_301_1 and k141_436_19).
- GTP + H2O => GDP + H+ + Phosphate in the periplasm. Nucleoside-triphosphatase (GTP) (periplasm) (EC 3.6.1.15, 3.6.1.5, 3.6.5.1, 3.6.5.2, 3.6.5.3, 3.6.5.4, 3.6.5.5, 3.6.5.6), no gene assigned.
- GTP + H2O => GMP + H+ + Diphosphate in the cytosol. Nucleoside triphosphate pyrophosphorylase (gtp) (EC 3.6.1.-, 3.6.1.8, 3.6.1.9), encoded by k141_110_49 or k141_299_70 or (k141_208_6 and k141_811_18).
- ATP + H2O => AMP + H+ + Diphosphate in the cytosol. Nucleoside triphosphate pyrophosphorylase (atp) (EC 3.6.1.8, 3.6.1.9), encoded by k141_1016_114 or k141_110_49.
- GTP + H2O => Guanosine + Inorganic triphosphate in the cytosol. Nucleoside triphosphate tripolyhydrolase, encoded by k141_110_52.
- H+ + Phosphoenolpyruvate + UDP => Pyruvate + UTP in the cytosol. Pyruvate kinase(2) (EC 2.7.1.40), encoded by k141_47_15 or k141_645_320 or k141_681_35.
- GDP + H+ + Phosphoenolpyruvate => GTP + Pyruvate in the cytosol. Pyruvate kinase(3) (EC 2.7.1.40), encoded by k141_645_320 or k141_681_35.
- ADP + Reduced thioredoxin => DADP + H2O + Oxidized thioredoxin in the cytosol. Ribonucleoside-diphosphate reductase (ADP) (EC 1.17.4.1), encoded by k141_208_6 or k141_274_133 or k141_86_7 or (k141_208_6 and k141_208_7) or (k141_208_6 and k141_274_133) or (k141_208_6 and k141_613_122) or (k141_208_6 and k141_811_18) or (k141_811_18 and k141_811_19) or (k141_208_6 and k141_208_7 and k141_274_133) or (k141_208_6 and k141_208_7 and k141_86_7).
- ATP + DAMP <=> ADP + DADP in the cytosol. Deoxyadenylate kinase (EC 2.7.4.11, 2.7.4.13, 2.7.4.3), encoded by k141_613_135.
- ATP + DADP <=> ADP + DATP in the cytosol. Nucleoside-diphosphate kinase (ATP:dADP) (EC 2.7.4.6), encoded by k141_185_70 or k141_613_135.
- DATP + H2O + H+ => DITP(4-) + Ammonium in the cytosol. DATP amine hydrolysis (spontaneous), spontaneous (no gene).
- DITP(4-) + H2O => DIDP; 2'-deoxyinosine-5'-diphosphate(3-) + H+ + Phosphate in the cytosol. Nucleoside-triphosphatase (dITP), encoded by k141_436_19 or k141_834_9.
- DITP(4-) + H2O => DIMP C10H12N4O7P + H+ + Diphosphate in the cytosol. Nucleoside triphosphate pyrophosphorylase (ditp) (EC 3.6.1.-, 3.6.1.66), encoded by k141_110_49 or k141_436_19.
- DIMP C10H12N4O7P + H2O => Deoxyinosine + Phosphate in the cytosol. 5'-nucleotidase (dIMP), encoded by k141_208_39 or k141_613_183.
- DATP + H2O => DAMP + H+ + Diphosphate in the cytosol. Nucleoside triphosphate pyrophosphorylase (datp) (EC 3.6.1.19, 3.6.1.9), encoded by k141_110_49 or k141_681_45.
- DAMP + H2O => Deoxyadenosine + Phosphate in the cytosol. 5'-nucleotidase (dAMP) (EC 3.1.3.5, 3.1.3.89), encoded by k141_208_39 or k141_414_53 or k141_414_55 or k141_613_130 or k141_613_183.
- Deoxyadenosine + H2O + H+ => Deoxyinosine + Ammonium in the cytosol. Deoxyadenosine deaminase (EC 3.5.4.4), encoded by k141_185_37 or k141_789_130.
- ADP + Glutaredoxin (reduced) => DADP + Glutaredoxin (oxidized) + H2O in the cytosol. Ribonucleoside-diphosphate reductase (ADP) (glutaredoxin), encoded by k141_645_332 or (k141_811_18 and k141_811_19) or (k141_1016_82 and k141_811_18 and k141_811_19) or (k141_645_332 and k141_811_18 and k141_811_19).
- GDP + Reduced thioredoxin => DGDP + H2O + Oxidized thioredoxin in the cytosol. Ribonucleoside-diphosphate reductase (GDP) (EC 1.17.4.1), encoded by k141_208_6 or k141_274_133 or k141_86_7 or (k141_208_6 and k141_208_7) or (k141_208_6 and k141_274_133) or (k141_208_6 and k141_613_122) or (k141_208_6 and k141_811_18) or (k141_811_18 and k141_811_19) or (k141_208_6 and k141_208_7 and k141_274_133) or (k141_208_6 and k141_208_7 and k141_86_7).
- ATP + DGMP <=> ADP + DGDP in the cytosol. Deoxyguanylate kinase (dGMP:ATP) (EC 2.7.4.12, 2.7.4.13, 2.7.4.8), encoded by k141_794_40 or k141_99_2.
- ATP + DGDP <=> ADP + DGTP in the cytosol. Nucleoside-diphosphate kinase (ATP:dGDP) (EC 2.7.4.6), encoded by k141_185_70 or k141_613_135.
- DGTP + H2O => DGMP + H+ + Diphosphate in the cytosol. Nucleoside triphosphate pyrophosphorylase (dgtp) (EC 3.6.1.-, 3.6.1.19, 3.6.1.9), encoded by k141_110_49 or k141_299_70.
- DGMP + H2O => Deoxyguanosine + Phosphate in the cytosol. 5'-nucleotidase (dGMP) (EC 3.1.3.5, 3.1.3.89), encoded by k141_208_39 or k141_414_53 or k141_414_55 or k141_613_130 or k141_613_183.
- DGTP + H2O => Deoxyguanosine + Inorganic triphosphate in the cytosol. Nucleoside triphosphate tripolyhydrolase (EC 3.1.5.1), encoded by k141_110_52.
- GDP + Glutaredoxin (reduced) => DGDP + Glutaredoxin (oxidized) + H2O in the cytosol. Ribonucleoside-diphosphate reductase (GDP) (glutaredoxin), encoded by k141_645_332 or (k141_811_18 and k141_811_19) or (k141_1016_82 and k141_811_18 and k141_811_19) or (k141_645_332 and k141_811_18 and k141_811_19).
- Reduced thioredoxin + UDP => DUDP + H2O + Oxidized thioredoxin in the cytosol. Ribonucleoside-diphosphate reductase (UDP) (EC 1.17.4.1), encoded by k141_110_49 or k141_208_6 or k141_274_133 or k141_86_7 or (k141_208_6 and k141_208_7) or (k141_208_6 and k141_274_133) or (k141_208_6 and k141_613_122) or (k141_811_18 and k141_811_19) or (k141_208_6 and k141_208_7 and k141_274_133) or (k141_208_6 and k141_208_7 and k141_86_7).
- Glutaredoxin (reduced) + UDP => DUDP + Glutaredoxin (oxidized) + H2O in the cytosol. Ribonucleoside-diphosphate reductase (UDP) (glutaredoxin), encoded by k141_645_332 or (k141_811_18 and k141_811_19) or (k141_1016_82 and k141_811_18 and k141_811_19) or (k141_645_332 and k141_811_18 and k141_811_19).
- ATP + Reduced thioredoxin => DATP + H2O + Oxidized thioredoxin in the cytosol. Ribonucleoside triphosphate reductase  ATP (EC 1.17.4.2), encoded by k141_274_133 or k141_274_7 or k141_86_7 or (k141_274_7 and k141_274_8).
- ATP + Flavodoxin (reduced) - obsolete => DATP + Flavodoxin (oxidized) - obsolete + H2O in the cytosol. Ribonucleoside-triphosphate reductase (ATP) (flavodoxin), encoded by (k141_274_7 and k141_299_109) or (k141_274_7 and k141_811_68) or (k141_111_43 and k141_274_7 and k141_274_8 and k141_299_109) or (k141_111_43 and k141_274_7 and k141_274_8 and k141_811_68).
- GTP + Reduced thioredoxin => DGTP + H2O + Oxidized thioredoxin in the cytosol. Ribonucleoside triphosphate reductase  GTP (EC 1.17.4.2), encoded by k141_274_133 or k141_274_7 or k141_86_7 or (k141_274_7 and k141_274_8).
- Flavodoxin (reduced) - obsolete + GTP => DGTP + Flavodoxin (oxidized) - obsolete + H2O in the cytosol. Ribonucleoside-triphosphate reductase (GTP) (flavodoxin), encoded by (k141_274_7 and k141_299_109) or (k141_274_7 and k141_811_68) or (k141_111_43 and k141_274_7 and k141_274_8 and k141_299_109) or (k141_111_43 and k141_274_7 and k141_274_8 and k141_811_68).

Genes: k141_414_55, k141_193_7, k141_613_183, k141_185_37, k141_789_130, k141_613_135, k141_274_113, k141_299_70, k141_47_83, k141_794_206, k141_110_116, k141_110_94, k141_789_37, k141_47_93, k141_299_114, k141_111_75, k141_645_269, k141_1016_53, k141_1016_58, k141_1016_120, k141_110_65, k141_1016_59, k141_794_40, k141_99_2, k141_681_204, k141_834_46, k141_645_239, k141_47_11, k141_47_9, k141_85_41, k141_110_49, k141_111_101, k141_613_132, k141_794_42, k141_1016_45, k141_789_49, k141_789_86, k141_436_51, k141_681_180, k141_185_70, k141_645_320, k141_811_37, k141_208_39, k141_414_53, k141_613_130, k141_1016_135, k141_274_92, k141_834_9, k141_436_19, k141_1026_2, k141_110_110, k141_111_159, k141_274_83, k141_414_63, k141_301_1, k141_111_104, k141_208_6, k141_811_18, k141_681_45, k141_1016_114, k141_834_88, k141_110_52, k141_111_163, k141_47_84, k141_47_15, k141_681_35, k141_274_133, k141_86_7, k141_208_7, k141_613_122, k141_811_19, k141_645_332, k141_1016_82, k141_274_7, k141_274_8, k141_299_109, k141_811_68, k141_111_43, k141_47_112, k141_47_92, k141_47_146, k141_645_151, k141_111_89

Subsystem: Nucleotide Salvage Pathway